output (mishakula-group/BioEMMA_article): toluene degradation II (aerobic) (via 4-methylcatechol)
Organism: an organism or community that the file does not name
6 reactions and 1 gene.

1. 2-oxopent-4-enoate hydratase (rxn01893_c0), EC 4.2.1.80
   H2O + Oxopent-4-enoate => 4-Hydroxy-2-oxovalerate  (cytosol)
   Genes: GJPNBCKF_03369

2. 4-Carboxy-4-hydroxy-2-oxoadipate hydro-lyase (rxn03272_c0), EC 4.2.1.80
   4-Carboxy-4-hydroxy-2-oxoadipate <=> H2O + 4-Carboxy-2-oxo-3-hexenedioate  (cytosol)
   Genes: GJPNBCKF_03369

3. rxn03609 (rxn03609_c0), EC 4.2.1.80
   H2O + 2-Oxohex-trans-4-enoate <=> 4-Hydroxy-2-oxohexanoate  (cytosol)
   Genes: GJPNBCKF_03369

4. 4-Hydroxy-2-oxohexanoate hydro-lyase (rxn04095_c0), EC 4.2.1.80
   H2O + 2-Hydroxy-cis-hex-2,4-dienoate => 4-Hydroxy-2-oxohexanoate  (cytosol)
   Genes: GJPNBCKF_03369

5. 4-oxalmesaconate hydratase (rxn12708_c0), EC 4.2.1.80
   H2O + 4-Carboxy-2-hydroxyhexa-2,4-dienedioate <=> 4-oxalcitromalate  (cytosol)
   Genes: GJPNBCKF_03369

6. 2-keto-4-pentenoate (vinylpyruvate)hydratase (rxn17400_c0), EC 4.2.1.80
   H2O + 2-keto-4-pentenoate => 4-Hydroxy-2-oxovalerate  (cytosol)
   Genes: GJPNBCKF_03369